One subsystem of EMBL GEMs Peptoniphilus harei ACS 146 V Sch2b, a genome-scale metabolic model of Peptoniphilus harei ACS 146 V Sch2b: 3 reactions and 1 gene.
The model file names no subsystems; reactions are grouped by the subsystem or pathway that their identifiers have in BiGG, VMH, KEGG or MetaCyc, so a group may be only a fragment of its pathway.

1. Butyrate kinase, EC 2.7.2.7
   ATP + Butyrate (n-C4:0) -> ADP + Butanoyl phosphate  (cytosol)

2. Phosphate butyryltransferase, EC 2.3.1.19
   Butanoyl-CoA + Phosphate <-> CoA + Butanoyl phosphate  (cytosol)
   Genes: WP_005956978.1

3. HCO3 equilibration reaction, EC 4.2.1.1
   CO2 + H2O <-> H+ + Bicarbonate  (cytosol)
   Genes: none (spontaneous)

Subsystem: Butanoate metabolism